Glycerophospholipid metabolism in Chlamydia pneumoniae CWL029
Subsystem of KBase model GCF_000008745.1, a genome-scale metabolic model of Chlamydia pneumoniae CWL029. It holds 46 reactions and 8 genes.
The model file names no subsystems; reactions are grouped by the subsystem or pathway that their identifiers have in BiGG, VMH, KEGG or MetaCyc, so a group may be only a fragment of its pathway.

reaction | equation | compartment | EC | gene rule | PMID
sn-Glycerol-3-phosphate:NADP+ 2-oxidoreductase | NADP + Glycerol-3-phosphate <-> NADPH + H+ + Glycerone-phosphate | cytosol | 1.1.1.94 | CPn0855 | -
sn-Glycerol-3-phosphate:NAD+ 2-oxidoreductase | NAD + Glycerol-3-phosphate <-> NADH + H+ + Glycerone-phosphate | cytosol | 1.1.1.8, 1.1.1.94 | CPn0855 | -
glycerol-3-phosphate acyltransferase (C18:0) | H+ + Glycerol-3-phosphate + Octadecanoyl-ACP -> ACP + 1-octadecanoyl-sn-glycerol 3-phosphate | cytosol | 2.3.1.15 | CPn0958 or CPn0962 | -
1-octadecanoyl-sn-glycerol 3-phosphate O-acyltransferase (n-C18:0) | 2 H+ + Octadecanoyl-ACP + 1-octadecanoyl-sn-glycerol 3-phosphate -> ACP + 1,2-dioctadecanoyl-sn-glycerol 3-phosphate | cytosol | 2.3.1.51 | CPn0569 | -
CDP-diacylglycerol synthetase (n-C18:0) | CTP + 1,2-dioctadecanoyl-sn-glycerol 3-phosphate <-> PPi + H+ + CDP-1,2-dioctadecanoylglycerol | cytosol | 2.7.7.41 | CPn0567 | -
Phosphatidylserine syntase (n-C18:0) | L-Serine + CDP-1,2-dioctadecanoylglycerol -> CMP + 2 H+ + phosphatidylserine dioctadecanoyl | cytosol | 2.7.8.8 | CPn0983 | -
Phosphatidylserine decarboxylase (n-C18:0) | 2 H+ + phosphatidylserine dioctadecanoyl <-> CO2 + phosphatidylethanolamine dioctadecanoyl | cytosol | 4.1.1.65 | CPn0839 | -
Phosphatidylglycerol synthase (n-C18:0) | Glycerol-3-phosphate + CDP-1,2-dioctadecanoylglycerol <-> CMP + Phosphatidylglycerophosphate dioctadecanoyl | cytosol | 2.7.8.5 | CPn0947 | -
cardiolipin hydrolase (periplasm, n-C18:0) | 1,2-dioctadecanoyl-sn-glycerol 3-phosphate + Phosphatidylglycerol dioctadecanoyl -> H2O + cardiolipin tetraoctadecanoyl | cytosol | - | - | -
cardiolipin synthase (periplasmic, n-C18:0) | Glycerol + cardiolipin tetraoctadecanoyl -> 2 Phosphatidylglycerol dioctadecanoyl | cytosol | - | - | -
glycerol-3-phosphate acyltransferase (C12:0) | Glycerol-3-phosphate + Dodecanoyl-ACP -> ACP + 1-dodecanoyl-sn-glycerol 3-phosphate | cytosol | 2.3.1.15 | CPn0958 or CPn0962 | -
1-tetradecanoyl-sn-glycerol 3-phosphate O-acyltransferase (n-C12:0) | H+ + Dodecanoyl-ACP + 1-dodecanoyl-sn-glycerol 3-phosphate -> ACP + 1,2-didodecanoyl-sn-glycerol 3-phosphate | cytosol | 2.3.1.51 | CPn0569 | -
CDP-diacylglycerol synthetase (n-C12:0) | CTP + 1,2-didodecanoyl-sn-glycerol 3-phosphate <-> PPi + H+ + CDP-1,2-didodecanoylglycerol | cytosol | 2.7.7.41 | CPn0567 | -
Phosphatidylserine syntase (n-C12:0) | L-Serine + CDP-1,2-didodecanoylglycerol -> CMP + 2 H+ + phosphatidylserine didodecanoyl | cytosol | 2.7.8.8 | CPn0983 | -
Phosphatidylserine decarboxylase (n-C12:0) | 2 H+ + phosphatidylserine didodecanoyl <-> CO2 + phosphatidylethanolamine didodecanoyl | cytosol | 4.1.1.65 | CPn0839 | -
Phosphatidylglycerol synthase (n-C12:0) | Glycerol-3-phosphate + CDP-1,2-didodecanoylglycerol <-> CMP + Phosphatidylglycerophosphate didodecanoyl | cytosol | 2.7.8.5 | CPn0947 | -
glycerol-3-phosphate acyltransferase (C14:0) | Glycerol-3-phosphate + Myristoyl-ACP -> ACP + 1-tetradecanoyl-sn-glycerol 3-phosphate | cytosol | 2.3.1.15 | CPn0958 or CPn0962 | -
1-tetradecanoyl-sn-glycerol 3-phosphate O-acyltransferase (n-C14:0) | H+ + Myristoyl-ACP + 1-tetradecanoyl-sn-glycerol 3-phosphate -> ACP + 1,2-ditetradecanoyl-sn-glycerol 3-phosphate | cytosol | 2.3.1.51 | CPn0569 | -
CDP-diacylglycerol synthetase (n-C14:0) | CTP + 1,2-ditetradecanoyl-sn-glycerol 3-phosphate <-> PPi + H+ + CDP-1,2-ditetradecanoylglycerol | cytosol | 2.7.7.41 | CPn0567 | -
Phosphatidylserine syntase (n-C14:0) | L-Serine + CDP-1,2-ditetradecanoylglycerol -> CMP + 2 H+ + phosphatidylserine ditetradecanoyl | cytosol | 2.7.8.8 | CPn0983 | -
Phosphatidylserine decarboxylase (n-C14:0) | 2 H+ + phosphatidylserine ditetradecanoyl <-> CO2 + phosphatidylethanolamine ditetradecanoyl | cytosol | 4.1.1.65 | CPn0839 | -
Phosphatidylglycerol synthase (n-C14:0) | Glycerol-3-phosphate + CDP-1,2-ditetradecanoylglycerol <-> CMP + Phosphatidylglycerophosphate ditetradecanoyl | cytosol | 2.7.8.5 | CPn0947 | -
glycerol-3-phosphate acyltransferase (C18:1) | 2 H+ + Glycerol-3-phosphate + Octadecenoyl-ACP -> ACP + 1-octadec-11-enoyl-sn-glycerol 3-phosphate | cytosol | 2.3.1.15 | CPn0958 or CPn0962 | -
1-octadec-7-enoyl-sn-glycerol 3-phosphate O-acyltransferase (n-C18:1) | H+ + Octadecenoyl-ACP + 1-octadec-11-enoyl-sn-glycerol 3-phosphate -> ACP + 1,2-dioctadec-11-enoyl-sn-glycerol 3-phosphate | cytosol | 2.3.1.51 | CPn0569 | -
CDP-diacylglycerol synthetase (n-C18:1) | CTP + 1,2-dioctadec-11-enoyl-sn-glycerol 3-phosphate <-> PPi + H+ + CDP-1,2-dioctadec-11-enoylglycerol | cytosol | 2.7.7.41 | CPn0567 | -
Phosphatidylglycerol synthase (n-C18:1) | Glycerol-3-phosphate + CDP-1,2-dioctadec-11-enoylglycerol <-> CMP + Phosphatidylglycerophosphate dioctadec-11-enoyl | cytosol | 2.7.8.5 | CPn0947 | -
Phosphatidylserine syntase (n-C18:1) | L-Serine + CDP-1,2-dioctadec-11-enoylglycerol -> CMP + 2 H+ + phosphatidylserine dioctadec-11-enoyl | cytosol | 2.7.8.8 | CPn0983 | -
Phosphatidylserine decarboxylase (n-C18:1) | 2 H+ + phosphatidylserine dioctadec-11-enoyl <-> CO2 + phosphatidylethanolamine dioctadec-11-enoyl | cytosol | 4.1.1.65 | CPn0839 | -
glycerol-3-phosphate acyltransferase (C14:1) | 2 H+ + Glycerol-3-phosphate + Tetradecenoyl-ACP -> ACP + 1-tetradec-7-enoyl-sn-glycerol 3-phosphate | cytosol | 2.3.1.15 | CPn0958 or CPn0962 | -
1-tetradec-7-enoyl-sn-glycerol 3-phosphate O-acyltransferase (n-C14:1) | H+ + Tetradecenoyl-ACP + 1-tetradec-7-enoyl-sn-glycerol 3-phosphate -> ACP + 1,2-ditetradec-7-enoyl-sn-glycerol 3-phosphate | cytosol | 2.3.1.51 | CPn0569 | -
CDP-diacylglycerol synthetase (n-C14:1) | CTP + 1,2-ditetradec-7-enoyl-sn-glycerol 3-phosphate <-> PPi + H+ + CDP-1,2-ditetradec-7-enoylglycerol | cytosol | 2.7.7.41 | CPn0567 | -
Phosphatidylglycerol synthase (n-C14:1) | Glycerol-3-phosphate + CDP-1,2-ditetradec-7-enoylglycerol <-> CMP + Phosphatidylglycerophosphate ditetradec-7-enoyl | cytosol | 2.7.8.5 | CPn0947 | -
Phosphatidylserine syntase (n-C14:1) | L-Serine + CDP-1,2-ditetradec-7-enoylglycerol -> CMP + 2 H+ + phosphatidylserine ditetradec-7-enoyl | cytosol | 2.7.8.8 | CPn0983 | -
Phosphatidylserine decarboxylase (n-C14:1) | 2 H+ + phosphatidylserine ditetradec-7-enoyl <-> CO2 + phosphatidylethanolamine ditetradec-7-enoyl | cytosol | 4.1.1.65 | CPn0839 | -
glycerol-3-phosphate acyltransferase (C16:1) | 2 H+ + Glycerol-3-phosphate + Hexadecenoyl-ACP -> ACP + 1-hexadec-9-enoyl-sn-glycerol 3-phosphate | cytosol | 2.3.1.15 | CPn0958 or CPn0962 | -
1-hexadec-7-enoyl-sn-glycerol 3-phosphate O-acyltransferase (n-C16:1) | H+ + Hexadecenoyl-ACP + 1-hexadec-9-enoyl-sn-glycerol 3-phosphate -> ACP + 1,2-dihexadec-9-enoyl-sn-glycerol 3-phosphate | cytosol | 2.3.1.51 | CPn0569 | -
CDP-diacylglycerol synthetase (n-C16:1) | CTP + 1,2-dihexadec-9-enoyl-sn-glycerol 3-phosphate <-> PPi + H+ + CDP-1,2-dihexadec-9-enoylglycerol | cytosol | 2.7.7.41 | CPn0567 | -
Phosphatidylserine syntase (n-C16:1) | L-Serine + CDP-1,2-dihexadec-9-enoylglycerol -> CMP + 2 H+ + phosphatidylserine dihexadec-9-enoyl | cytosol | 2.7.8.8 | CPn0983 | -
Phosphatidylserine decarboxylase (n-C16:1) | 2 H+ + phosphatidylserine dihexadec-9-enoyl <-> CO2 + phosphatidylethanolamine dihexadec-9enoyl | cytosol | 4.1.1.65 | CPn0839 | -
Phosphatidylglycerol synthase (n-C16:1) | Glycerol-3-phosphate + CDP-1,2-dihexadec-9-enoylglycerol <-> CMP + Phosphatidylglycerophosphate dihexadec-9-enoyl | cytosol | 2.7.8.5 | CPn0947 | -
glycerol-3-phosphate acyltransferase (C16:0) | 2 H+ + Glycerol-3-phosphate + Palmitoyl-ACP -> ACP + 1-hexadecanoyl-sn-glycerol 3-phosphate | cytosol | 2.3.1.15 | CPn0958 or CPn0962 | -
1-hexadecanoyl-sn-glycerol 3-phosphate O-acyltransferase (n-C16:0) | H+ + Palmitoyl-ACP + 1-hexadecanoyl-sn-glycerol 3-phosphate -> ACP + 1,2-dihexadecanoyl-sn-glycerol 3-phosphate | cytosol | 2.3.1.51 | CPn0569 | -
CDP-diacylglycerol synthetase (n-C16:0) | CTP + 1,2-dihexadecanoyl-sn-glycerol 3-phosphate <-> PPi + H+ + CDP-1,2-dihexadecanoylglycerol | cytosol | 2.7.7.41 | CPn0567 | -
Phosphatidylglycerol synthase (n-C16:0) | Glycerol-3-phosphate + CDP-1,2-dihexadecanoylglycerol <-> CMP + Phosphatidylglycerophosphate dihexadecanoyl | cytosol | 2.7.8.5 | CPn0947 | -
Phosphatidylserine syntase (n-C16:0) | L-Serine + CDP-1,2-dihexadecanoylglycerol -> CMP + 2 H+ + phosphatidylserine dihexadecanoyl | cytosol | 2.7.8.8 | CPn0983 | -
Phosphatidylserine decarboxylase (n-C16:0) | 2 H+ + phosphatidylserine dihexadecanoyl <-> CO2 + phosphatidylethanolamine dihexadecanoyl | cytosol | 4.1.1.65 | CPn0839 | -